One subsystem of AGORA2 Salmonella enterica subsp enterica serovar Newport str CVM 35199, a genome-scale metabolic model of Salmonella enterica subsp enterica serovar Newport str CVM 35199, version 2.01: 34 reactions and 66 genes.

1. S-(2-Hydroxyacyl)glutathione hydrolase
   H2O + S-(2-Hydroxyacyl)glutathione <-> 2-Hydroxy carboxylate + Reduced glutathione  (cytosol)
   Genes: WP_000286124.1

2. Lactoylglutathione Lyase, EC 4.4.1.5
   Reduced glutathione + methylglyoxal -> (R)-S-lactoylglutathionate(1-)  (cytosol)
   Genes: WP_001237787.1 or SEEN199_RS45290

3. Hydroxyacylglutathione Hydrolase, EC 3.1.2.6
   H2O + (R)-S-lactoylglutathionate(1-) -> Reduced glutathione + H+ + D-lactate  (cytosol)
   Genes: (SEEN199_RS41490 or WP_001052772.1) or WP_000286124.1

4. D-Lactate dehydrogenase irreversible, EC 1.1.2.4, 1.1.2.5
   2 Ferricytochrome c + D-lactate -> 2 Ferrocytochrome C + 2 H+ + Pyruvate  (cytosol)
   Genes: SEEN199_RS28185 or WP_000095238.1 or SEEN199_RS37775

5. 2-aceto-2-hydroxybutanoate synthase, EC 2.2.1.6
   2-Oxobutanoate + H+ + Pyruvate -> (S)-2-Aceto-2-hydroxybutanoate + CO2  (cytosol)
   Genes: WP_000168439.1

6. acetylenedicarboxylate carboxy-lyase (pyruvate-forming)
   Acetylenedicarboxylate + H2O + H+ <-> CO2 + Pyruvate  (cytosol)
   Genes: WP_001173264.1

7. D-Lactate Dehydrogenase, EC 1.1.1.28
   D-lactate + NAD+ <-> H+ + NADH + Pyruvate  (cytosol)
   Genes: (SEEN199_RS37775 or WP_000095238.1 or SEEN199_RS28185) or (SEEN199_RS37775 or SEEN199_RS28185 or WP_000095238.1)

8. pyruvate formate lyase, EC 2.3.1.54
   CoA + Pyruvate -> Acetyl-CoA + Formate  (cytosol)
   Genes: (SEEN199_RS28885 or SEEN199_RS43265 or SEEN199_RS32540 or SEEN199_RS25435) or (SEEN199_RS28890 or SEEN199_RS43275 or SEEN199_RS25440)

9. acetaldehyde dehydrogenase (acetylating), EC 1.2.1.10
   Acetaldehyde + CoA + NAD+ <-> Acetyl-CoA + H+ + NADH  (cytosol)
   Genes: SEEN199_RS37280 or SEEN199_RS30300 or SEEN199_RS28775

10. Acetyl-CoA:carbon-dioxide ligase (ADP-forming), EC 6.4.1.2
   Acetyl-CoA + Carboxybiotin-carboxyl-carrier protein -> Holocarboxylase (biotin covalent bound to Lys residue of apoC) + Malonyl-CoA  (cytosol)
   Genes: SEEN199_RS45080 and SEEN199_RS30795

11. Pyruvate-flavodoxin oxidoreductase (EC 1.2.7.-), EC 1.2.7.1
   Acetyl-CoA + CO2 + Reduced ferredoxin <-> CoA + Oxidized ferredoxin + H+ + Pyruvate  (cytosol)
   Genes: SEEN199_RS37760

12. pyruvate oxidase, EC 1.2.2.2
   H2O + Pyruvate + Ubiquinone-8 -> Acetate + CO2 + Ubiquinol-8  (cytosol)
   Genes: SEEN199_RS29385

13. acetate kinase, EC 2.7.2.1
   Acetate + ATP <-> Acetyl phosphate + ADP  (cytosol)
   Genes: (SEEN199_RS30945 or SEEN199_RS32535 or WP_000095689.1 or WP_000120657.1) or SEEN199_RS32535

14. acylphosphatase (2), EC 3.6.1.7
   Acetyl phosphate + H2O -> Acetate + H+ + phosphate  (cytosol)
   Genes: SEEN199_RS34780

15. Pyrophosphate:acetate phosphotransferase
   Acetate + Diphosphate -> Acetyl phosphate + phosphate  (cytosol)
   Genes: WP_000428751.1 or SEEN199_RS35700 or WP_000855343.1 or SEEN199_RS39945

16. phosphotransacetylase, EC 2.3.1.8
   Acetyl-CoA + phosphate <-> Acetyl phosphate + CoA  (cytosol)
   Genes: SEEN199_RS30940 or WP_000086692.1 or WP_000582925.1

17. pyruvate decarboxylase, EC 4.1.1.1
   H+ + Pyruvate -> Acetaldehyde + CO2  (cytosol)
   Genes: SEEN199_RS30595 or SEEN199_RS30595

18. pyruvate oxidase, EC 1.2.3.3
   H+ + O2 + phosphate + Pyruvate -> Acetyl phosphate + CO2 + Hydrogen peroxide  (cytosol)
   Genes: WP_000815309.1

19. D-lactate dehydrogenase, EC 1.1.2.4
   D-lactate + Ubiquinone-8 -> Pyruvate + Ubiquinol-8  (cytosol)
   Genes: WP_000095238.1 or SEEN199_RS28185 or SEEN199_RS37775

20. L-Citramalyl-CoA hydro-lyase
   (3S)-citramalyl-CoA(5-) <-> H2O + itaconyl-CoA(5-)  (cytosol)
   Genes: SEEN199_RS34300

21. aldehyde dehydrogenase (aminoacetaldehyde, nad[c]), EC 1.2.1.3
   Aminoacetaldehyde + H2O + NAD+ <-> Glycine + 2 H+ + NADH  (cytosol)
   Genes: SEEN199_RS33100 or WP_000183985.1 or WP_000153505.1 or WP_001097672.1

22. (R)-Acetoin racemase
   (R)-Acetoin <-> (S)-Acetoin  (cytosol)
   Genes: SEEN199_RS25265 or WP_000816284.1 or SEEN199_RS42070

23. 2-Oxogluterate synthase, EC 1.2.4.2, 1.8.1.4, 2.3.1.61
   CO2 + NADH + Succinyl-CoA -> 2-Oxoglutarate + CoA + NAD+  (cytosol)
   Genes: SEEN199_RS25790 or SEEN199_RS25795 or WP_000972957.1

24. alcohol dehydrogenase (glycerol), EC 1.1.1.1
   D-Glyceraldehyde + H+ + NADH <-> Glycerol + NAD+  (cytosol)
   Genes: SEEN199_RS38155 or SEEN199_RS37280 or SEEN199_RS28775 or WP_000152557.1 or WP_000864928.1 or SEEN199_RS39845

25. 2-Hydroxyethylenedicarboxylate hydro-lyase
   enol-Oxaloacetate <-> Acetylenedicarboxylate + H2O  (cytosol)
   Genes: WP_001173264.1

26. Lactaldehyde Dehydrogenase, EC 1.2.1.22
   H2O + (S)-lactaldehyde + NAD+ -> 2 H+ + L-lactate + NADH  (cytosol)
   Genes: SEEN199_RS43030 or SEEN199_RS25085

27. S lactate acetaldehyde lyase formate forming
   L-lactate -> Acetaldehyde + Formate  (cytosol)
   Genes: SEEN199_RS39395

28. L-Lactate dehydrogenase, irreversible
   2 Ferricytochrome c + L-lactate -> 2 Ferrocytochrome C + 2 H+ + Pyruvate  (cytosol)
   Genes: SEEN199_RS29530

29. L-Lactate dehydrogenase (ubiquinone), EC 1.1.2.3
   L-lactate + Ubiquinone-8 -> Pyruvate + Ubiquinol-8  (cytosol)
   Genes: SEEN199_RS29530

30. L-Lactate dehydrogenase (menaquinone), EC 1.1.2.3
   L-lactate + Menaquinone 8 -> Menaquinol 8 + Pyruvate  (cytosol)
   Genes: SEEN199_RS29530

31. Lactaldehyde reductase (glycolaldehyde)
   glycolaldehyde + H+ + NADH <-> 1,2-Ethanediol + NAD+  (cytosol)
   Genes: WP_000009256.1 or SEEN199_RS33890 or WP_000013570.1

32. Malic Enzyme (NADP), EC 1.1.1.40
   L-malate + NADP+ -> CO2 + NADPH + Pyruvate  (cytosol)
   Genes: WP_000344299.1 or SEEN199_RS30260

33. Methylglyoxal Synthase, EC 4.2.3.3
   Dihydroxyacetone phosphate -> methylglyoxal + phosphate  (cytosol)
   Genes: SEEN199_RS34745 or WP_000424187.1

34. phosphoenolpyruvate carboxylase, EC 4.1.1.31
   CO2 + H2O + Phosphoenolpyruvate -> H+ + Oxaloacetate + phosphate  (cytosol)
   Genes: WP_001005548.1 or SEEN199_RS25460

Genes: WP_000286124.1, SEEN199_RS34300, SEEN199_RS33100, WP_000183985.1, WP_000153505.1, WP_001097672.1, SEEN199_RS37280, SEEN199_RS30300, SEEN199_RS28775, SEEN199_RS45080, SEEN199_RS30795, WP_000168439.1, SEEN199_RS30945, SEEN199_RS32535, WP_000095689.1, WP_000120657.1, WP_001173264.1, SEEN199_RS25265, WP_000816284.1, SEEN199_RS42070, SEEN199_RS34780, SEEN199_RS25790, SEEN199_RS25795, WP_000972957.1, SEEN199_RS38155, WP_000152557.1, WP_000864928.1, SEEN199_RS39845, SEEN199_RS28185, WP_000095238.1, SEEN199_RS37775, SEEN199_RS41490, WP_001052772.1, SEEN199_RS39395, SEEN199_RS43030, SEEN199_RS25085, WP_000009256.1, SEEN199_RS33890, WP_000013570.1, WP_001237787.1, SEEN199_RS45290, SEEN199_RS29530, WP_000344299.1, SEEN199_RS30260, SEEN199_RS34745, WP_000424187.1, SEEN199_RS28885, SEEN199_RS43265, SEEN199_RS32540, SEEN199_RS25435, SEEN199_RS28890, SEEN199_RS43275, SEEN199_RS25440, SEEN199_RS37760, SEEN199_RS29385, WP_001005548.1, SEEN199_RS25460, WP_000428751.1, SEEN199_RS35700, WP_000855343.1, SEEN199_RS39945, SEEN199_RS30940, WP_000086692.1, WP_000582925.1, SEEN199_RS30595, WP_000815309.1

Subsystem: Pyruvate metabolism